One subsystem of KBase model GCF_000222485.1, a genome-scale metabolic model of Cyclobacterium marinum DSM 745: 13 reactions and 8 genes.
The model file names no subsystems; reactions are grouped by the subsystem or pathway that their identifiers have in BiGG, VMH, KEGG or MetaCyc, so a group may be only a fragment of its pathway.

reaction | equation | compartment | EC | gene rule | PMID
dimethyallyl diphosphate:NADP+ oxidoreductase | NADPH + H+ + 1-Hydroxy-2-methyl-2-butenyl 4-diphosphate → H2O + NADP + DMAPP | cytosol | 1.17.1.2 | CYCMA_RS06355 and CYCMA_RS09845 | -
Dimethylallyl-diphosphate:isopentenyl-diphosphate | Isopentenyldiphosphate + DMAPP → PPi + H+ + Geranyldiphosphate | cytosol | 2.5.1.1 | CYCMA_RS10605 | -
Geranyl-diphosphate:isopentenyl-diphosphate geranyltrans-transferase | Isopentenyldiphosphate + Geranyldiphosphate → PPi + H+ + Farnesyldiphosphate | cytosol | 2.5.1.10 | CYCMA_RS10605 | -
trans,trans-Farnesyl-diphosphate:isopentenyl-diphosphate farnesyltranstransferase | Isopentenyldiphosphate + Farnesyldiphosphate → PPi + H+ + Geranylgeranyl diphosphate | cytosol | 2.5.1.29 | CYCMA_RS10605 | -
Undecaprenyl diphosphate synthase | 8 Isopentenyldiphosphate + Farnesyldiphosphate ⇌ 8 PPi + 8 H+ + Bactoprenyl diphosphate | cytosol | 2.5.1.31 | CYCMA_RS09135 | -
(2E,6E)-farnesyl-diphosphate:isopentenyl-diphosphate farnesyltranstransferase (adding 3 isopentenyl units) | 3 Isopentenyldiphosphate + Farnesyldiphosphate → 3 PPi + 3 H+ + all-trans-Hexaprenyl diphosphate | cytosol | 2.5.1.83 | - | -
1-Deoxy-D-xylulose-5-phosphate isomeroreductase | NADP + 2-C-methyl-D-erythritol4-phosphate ⇌ NADPH + H+ + 1-deoxy-D-xylulose5-phosphate | cytosol | 1.1.1.267 | CYCMA_RS04835 | -
1-hydroxy-2-methyl-2-(E)-butenyl 4-diphosphate reductase (dmpp) | NADH + H+ + 1-Hydroxy-2-methyl-2-butenyl 4-diphosphate → H2O + NAD + DMAPP | cytosol | 1.17.1.2 | CYCMA_RS06355 and CYCMA_RS09845 | -
isopentenyl-diphosphate:NAD+ oxidoreductase | NADH + H+ + 1-Hydroxy-2-methyl-2-butenyl 4-diphosphate → H2O + NAD + Isopentenyldiphosphate | cytosol | 1.17.1.2 | CYCMA_RS09845 and CYCMA_RS06355 | -
CTP: 2-C-Methyl-D-erythritol 4-phosphate cytidylyltransferase | CTP + 2-C-methyl-D-erythritol4-phosphate ⇌ PPi + 4--cytidine5-diphospho-2-C-methyl-D-erythritol | cytosol | 2.7.7.60 | CYCMA_RS04095 | -
ATP:4-(Cytidine 5'-diphospho)-2-C-methyl-D-erythritol 2-phosphotransferase | ATP + 4--cytidine5-diphospho-2-C-methyl-D-erythritol ⇌ ADP + H+ + 2-phospho-4--cytidine5-diphospho-2-C-methyl-D-erythritol | cytosol | 2.7.1.148 | CYCMA_RS11715 | -
2-Phospho-4-(cytidine 5'-diphospho)-2-C-methyl-D-erythritol CMP-lyase (cyclizing) | 2-phospho-4--cytidine5-diphospho-2-C-methyl-D-erythritol ⇌ CMP + 2-C-methyl-D-erythritol2-4-cyclodiphosphate | cytosol | 4.6.1.12 | CYCMA_RS06665 | -
isopentenyl-diphosphate:NAD(P)+ oxidoreductase | NADPH + H+ + 1-Hydroxy-2-methyl-2-butenyl 4-diphosphate → H2O + NADP + Isopentenyldiphosphate | cytosol | 1.17.1.2 | CYCMA_RS09845 and CYCMA_RS06355 | -

Subsystem: Terpenoid backbone biosynthesis